A KEGG organism pathway
Organism: Proteus hauseri (Prokaryotes > Bacteria > Enterobacteria > Proteus)
Projected from a reference pathway through KEGG orthologs, so not all of it need apply to this organism.

Reaction sequence 1
(1) Pyruvate => (S)-2-Acetolactate. (S)-2-Acetolactate + CO2 <=> 2 Pyruvate (R00226, EC 2.2.1.6). Catalysed by acetolactate synthase I/II/III large subunit: PH4a_07970, ilvB (PH4a_08980), PH4a_16400; acetolactate synthase I/III small subunit: PH4a_08985; acetolactate synthase II small subunit: PH4a_07975.
(2) (S)-2-Acetolactate <=> 3-Hydroxy-3-methyl-2-oxobutanoic acid (R05071, EC 1.1.1.86). Catalysed by ketol-acid reductoisomerase: PH4a_08000.
(3) 3-Hydroxy-3-methyl-2-oxobutanoic acid => (R)-2,3-Dihydroxy-3-methylbutanoate. (R)-2,3-Dihydroxy-3-methylbutanoate + NADP+ <=> 3-Hydroxy-3-methyl-2-oxobutanoic acid + NADPH + H+ (R04440, EC 1.1.1.86). Catalysed by ketol-acid reductoisomerase: PH4a_08000.
* Alternative to steps 2-3: (S)-2-Acetolactate => (R)-2,3-Dihydroxy-3-methylbutanoate. (R)-2,3-Dihydroxy-3-methylbutanoate + NADP+ <=> (S)-2-Acetolactate + NADPH + H+ (R04439, EC 1.1.1.86). Catalysed by ketol-acid reductoisomerase: PH4a_08000.
(4) (R)-2,3-Dihydroxy-3-methylbutanoate => 3-Methyl-2-oxobutanoic acid. (R)-2,3-Dihydroxy-3-methylbutanoate <=> 3-Methyl-2-oxobutanoic acid + H2O (R04441, EC 4.2.1.9). Catalysed by dihydroxy-acid dehydratase: PH4a_07985.
(5) 3-Methyl-2-oxobutanoic acid <=> L-Valine. L-Valine + 2-Oxoglutarate <=> 3-Methyl-2-oxobutanoic acid + L-Glutamate (R01214, EC 2.6.1.42). Catalysed by branched-chain amino acid aminotransferase: PH4a_07980.
(6) New starting compound: 2-Oxobutanoate => (S)-2-Aceto-2-hydroxybutanoate. Pyruvate + 2-Oxobutanoate <=> (S)-2-Aceto-2-hydroxybutanoate + CO2 (R08648, EC 2.2.1.6). Catalysed by acetolactate synthase I/II/III large subunit: PH4a_07970, ilvB, PH4a_16400; acetolactate synthase I/III small subunit: PH4a_08985; acetolactate synthase II small subunit: PH4a_07975.
(7) (S)-2-Aceto-2-hydroxybutanoate <=> (R)-3-Hydroxy-3-methyl-2-oxopentanoate (R05069, EC 1.1.1.86). Catalysed by ketol-acid reductoisomerase: PH4a_08000.
(8) (R)-3-Hydroxy-3-methyl-2-oxopentanoate => (R)-2,3-Dihydroxy-3-methylpentanoate. (R)-2,3-Dihydroxy-3-methylpentanoate + NADP+ <=> (R)-3-Hydroxy-3-methyl-2-oxopentanoate + NADPH + H+ (R05068, EC 1.1.1.86). Catalysed by ketol-acid reductoisomerase: PH4a_08000.
(9) (R)-2,3-Dihydroxy-3-methylpentanoate => (S)-3-Methyl-2-oxopentanoic acid. (R)-2,3-Dihydroxy-3-methylpentanoate <=> (S)-3-Methyl-2-oxopentanoic acid + H2O (R05070, EC 4.2.1.9). Catalysed by dihydroxy-acid dehydratase: PH4a_07985.
(10) (S)-3-Methyl-2-oxopentanoic acid <=> L-Isoleucine. L-Isoleucine + 2-Oxoglutarate <=> (S)-3-Methyl-2-oxopentanoic acid + L-Glutamate (R02199, EC 2.6.1.42). Catalysed by branched-chain amino acid aminotransferase: PH4a_07980.

Reaction sequence 2
(1) Oxaloacetate + Acetyl-CoA => Citrate. Citrate + CoA <=> Acetyl-CoA + H2O + Oxaloacetate (R00351, EC 2.3.3.1). Catalysed by citrate synthase: gltA (PH4a_12170).
(2) Citrate => Isocitrate. Citrate <=> cis-Aconitate + H2O (R01325, EC 4.2.1.3). Catalysed by aconitate hydratase 2 / 2-methylisocitrate dehydratase: acnB (PH4a_02175); aconitate hydratase A / 2-methylisocitrate dehydratase: acnA (PH4a_14860). Then: Isocitrate <=> cis-Aconitate + H2O (R01900, EC 4.2.1.3). Catalysed by aconitate hydratase 2 / 2-methylisocitrate dehydratase: acnB; aconitate hydratase A / 2-methylisocitrate dehydratase: acnA. Alternatively: Citrate <=> Isocitrate (R01324, EC 4.2.1.3). Catalysed by aconitate hydratase 2 / 2-methylisocitrate dehydratase: acnB; aconitate hydratase A / 2-methylisocitrate dehydratase: acnA.
(3) Isocitrate => 2-Oxoglutarate. Isocitrate + NADP+ <=> Oxalosuccinate + NADPH + H+ (R01899, EC 1.1.1.42). Catalysed by isocitrate dehydrogenase: PH4a_13775. Then: Oxalosuccinate <=> 2-Oxoglutarate + CO2 (R00268, EC 1.1.1.42). Catalysed by isocitrate dehydrogenase: PH4a_13775. Alternatively: Isocitrate + NADP+ <=> 2-Oxoglutarate + CO2 + NADPH + H+ (R00267, EC 1.1.1.42). Catalysed by isocitrate dehydrogenase: PH4a_13775.

Reaction sequence 3
(1) L-Glutamate => N-Acetyl-L-glutamate. Acetyl-CoA + L-Glutamate <=> CoA + N-Acetyl-L-glutamate (R00259, EC 2.3.1.1). Catalysed by amino-acid N-acetyltransferase: PH4a_03800.
(2) N-Acetyl-L-glutamate => N-Acetyl-L-glutamate 5-phosphate. ATP + N-Acetyl-L-glutamate <=> ADP + N-Acetyl-L-glutamate 5-phosphate (R02649, EC 2.7.2.8). Catalysed by acetylglutamate kinase: argB (PH4a_07585).
(3) N-Acetyl-L-glutamate 5-phosphate => N-Acetyl-L-glutamate 5-semialdehyde. N-Acetyl-L-glutamate 5-semialdehyde + Orthophosphate + NADP+ <=> N-Acetyl-L-glutamate 5-phosphate + NADPH + H+ (R03443, EC 1.2.1.38). Catalysed by N-acetyl-gamma-glutamyl-phosphate reductase: PH4a_07580.
(4) N-Acetyl-L-glutamate 5-semialdehyde => N-Acetylornithine. N-Acetylornithine + 2-Oxoglutarate <=> N-Acetyl-L-glutamate 5-semialdehyde + L-Glutamate (R02283, EC 2.6.1.11). Catalysed by acetylornithine/N-succinyldiaminopimelate aminotransferase: PH4a_05675.
(5) N-Acetylornithine => L-Ornithine. N-Acetylornithine + H2O <=> Acetate + L-Ornithine (R00669, EC 3.5.1.16). Catalysed by acetylornithine deacetylase: PH4a_07575.

Reaction sequence 4
(1) 3-Methyl-2-oxobutanoic acid + Acetyl-CoA => alpha-Isopropylmalate. alpha-Isopropylmalate + CoA <=> Acetyl-CoA + 3-Methyl-2-oxobutanoic acid + H2O (R01213, EC 2.3.3.13). Catalysed by 2-isopropylmalate synthase: PH4a_02390.
(2) alpha-Isopropylmalate => (2R,3S)-3-Isopropylmalate. alpha-Isopropylmalate <=> 2-Isopropylmaleate + H2O (R03968, EC 4.2.1.33). Catalysed by 3-isopropylmalate/(R)-2-methylmalate dehydratase large subunit: leuC (PH4a_02400); 3-isopropylmalate/(R)-2-methylmalate dehydratase small subunit: leuD (PH4a_02405). Then: (2R,3S)-3-Isopropylmalate <=> 2-Isopropylmaleate + H2O (R04001, EC 4.2.1.33). Catalysed by 3-isopropylmalate/(R)-2-methylmalate dehydratase large subunit: leuC; 3-isopropylmalate/(R)-2-methylmalate dehydratase small subunit: leuD.
(3) (2R,3S)-3-Isopropylmalate => 4-Methyl-2-oxopentanoate. (2R,3S)-3-Isopropylmalate + NAD+ <=> (2S)-2-Isopropyl-3-oxosuccinate + NADH + H+ (R04426, EC 1.1.1.85). Catalysed by 3-isopropylmalate dehydrogenase: leuB (PH4a_02395). Then: 4-Methyl-2-oxopentanoate + CO2 <=> (2S)-2-Isopropyl-3-oxosuccinate (R01652). Non-enzymatic.

Reaction sequence 5
(1) Pyruvate + Thiamin diphosphate => 2-(alpha-Hydroxyethyl)thiamine diphosphate. Pyruvate + Thiamin diphosphate <=> 2-(alpha-Hydroxyethyl)thiamine diphosphate + CO2 (R00014, EC 1.2.4.1, 2.2.1.6). Catalysed by pyruvate dehydrogenase E1 component: aceE (PH4a_02195); acetolactate synthase I/II/III large subunit: PH4a_07970, ilvB, PH4a_16400; acetolactate synthase I/III small subunit: PH4a_08985; acetolactate synthase II small subunit: PH4a_07975.
(2) 2-(alpha-Hydroxyethyl)thiamine diphosphate + Enzyme N6-(lipoyl)lysine <=> [Dihydrolipoyllysine-residue acetyltransferase] S-acetyldihydrolipoyllysine + Thiamin diphosphate (R03270, EC 1.2.4.1). Catalysed by pyruvate dehydrogenase E1 component: aceE.
(3) [Dihydrolipoyllysine-residue acetyltransferase] S-acetyldihydrolipoyllysine => Acetyl-CoA + Enzyme N6-(dihydrolipoyl)lysine. Acetyl-CoA + Enzyme N6-(dihydrolipoyl)lysine <=> CoA + [Dihydrolipoyllysine-residue acetyltransferase] S-acetyldihydrolipoyllysine (R02569, EC 2.3.1.12). Catalysed by pyruvate dehydrogenase E2 component (dihydrolipoyllysine-residue acetyltransferase): aceF (PH4a_02190).
* Alternative to steps 1-3: Pyruvate => Acetyl-CoA. Pyruvate + CoA + NAD+ <=> Acetyl-CoA + CO2 + NADH + H+ (R00209, EC 1.2.1.104). Catalysed by pyruvate dehydrogenase E1 component: aceE; dihydrolipoyl dehydrogenase: lpdA (PH4a_02185); pyruvate dehydrogenase E2 component (dihydrolipoyllysine-residue acetyltransferase): aceF. Alternatively: 2 Reduced ferredoxin + Acetyl-CoA + CO2 + 2 H+ <=> 2 Oxidized ferredoxin + Pyruvate + CoA (R01196, EC 1.2.7.1). Catalysed by pyruvate-ferredoxin/flavodoxin oxidoreductase: nifJ (PH4a_15335). Alternatively: Pyruvate + CoA + Oxidized flavodoxin <=> Acetyl-CoA + CO2 + Reduced flavodoxin (R10866, EC 1.2.8.1). Catalysed by pyruvate-ferredoxin/flavodoxin oxidoreductase: nifJ.
(4) Enzyme N6-(dihydrolipoyl)lysine => Enzyme N6-(lipoyl)lysine. Enzyme N6-(dihydrolipoyl)lysine + NAD+ <=> Enzyme N6-(lipoyl)lysine + NADH + H+ (R07618, EC 1.8.1.4). Catalysed by dihydrolipoyl dehydrogenase: lpdA.

Reaction sequence 6 (genes listed for only part of it)
(1) Pyruvate => (R)-2-Methylmalate. Reaction R07399. No gene is listed for this step.
(2) (R)-2-Methylmalate => 2-Methylmaleate. (R)-2-Methylmalate <=> 2-Methylmaleate + H2O (R03896, EC 4.2.1.35). Catalysed by 3-isopropylmalate/(R)-2-methylmalate dehydratase large subunit: leuC; 3-isopropylmalate/(R)-2-methylmalate dehydratase small subunit: leuD.
(3) 2-Methylmaleate => D-erythro-3-Methylmalate. 2-Methylmaleate + H2O <=> D-erythro-3-Methylmalate (R03898, EC 4.2.1.35). Catalysed by 3-isopropylmalate/(R)-2-methylmalate dehydratase large subunit: leuC; 3-isopropylmalate/(R)-2-methylmalate dehydratase small subunit: leuD.
(4) D-erythro-3-Methylmalate => 2-Oxobutanoate. 2-Oxobutanoate + CO2 + NADH + H+ <=> D-erythro-3-Methylmalate + NAD+ (R00994, EC 1.1.1.85). Catalysed by 3-isopropylmalate dehydrogenase: leuB.

Further reactions
* L-Aspartate => 4-Phospho-L-aspartate. ATP + L-Aspartate <=> ADP + 4-Phospho-L-aspartate (R00480, EC 2.7.2.4). Catalysed by aspartate kinase: PH4a_05325.
* 4-Phospho-L-aspartate => L-Aspartate 4-semialdehyde. L-Aspartate 4-semialdehyde + Orthophosphate + NADP+ <=> 4-Phospho-L-aspartate + NADPH + H+ (R02291, EC 1.2.1.11). Catalysed by aspartate-semialdehyde dehydrogenase: asd (PH4a_07110).
* 2-Oxoglutarate <=> L-Glutamate. L-Alanine + 2-Oxoglutarate <=> Pyruvate + L-Glutamate (R00258, EC 2.6.1.2). Catalysed by alanine-synthesizing transaminase: PH4a_00535.
* Links 2-Oxoglutarate + L-Phenylalanine and L-Glutamate + Phenylpyruvate. L-Phenylalanine + 2-Oxoglutarate <=> Phenylpyruvate + L-Glutamate (R00694, EC 2.6.1.1). Catalysed by aspartate aminotransferase: PH4a_13145.
* Links 2-Oxoglutarate + L-Tyrosine and L-Glutamate + 3-(4-Hydroxyphenyl)pyruvate. L-Tyrosine + 2-Oxoglutarate <=> 3-(4-Hydroxyphenyl)pyruvate + L-Glutamate (R00734, EC 2.6.1.1). Catalysed by aspartate aminotransferase: PH4a_13145.
* 2-Oxoglutarate => Succinyl-CoA. 2-Oxoglutarate + CoA + NAD+ <=> Succinyl-CoA + CO2 + NADH + H+ (R08549, EC 1.2.1.105). Catalysed by 2-oxoglutarate dehydrogenase E1 component: PH4a_12195; dihydrolipoyl dehydrogenase: lpdA; 2-oxoglutarate dehydrogenase E2 component (dihydrolipoamide succinyltransferase): PH4a_12200.
* 2-Oxoadipate => Glutaryl-CoA. 2-Oxoadipate + CoA + NAD+ <=> Glutaryl-CoA + CO2 + NADH + H+ (R01933, EC 1.2.1.-). Catalysed by dihydrolipoyl dehydrogenase: lpdA; 2-oxoglutarate dehydrogenase E2 component (dihydrolipoamide succinyltransferase): PH4a_12200.
* (S)-2-Acetolactate => (R)-Acetoin. (S)-2-Acetolactate <=> (R)-Acetoin + CO2 (R02948, EC 4.1.1.5). Catalysed by acetolactate decarboxylase: budA (PH4a_16395).
* 3-Methyl-2-oxobutanoic acid => 2-Methylpropanoyl-CoA. 3-Methyl-2-oxobutanoic acid + CoA + NAD+ <=> 2-Methylpropanoyl-CoA + CO2 + NADH + H+ (R01210, EC 1.2.1.25). Catalysed by dihydrolipoyl dehydrogenase: lpdA.
* 2-Oxobutanoate <=> (S)-2-Aminobutanoate. (S)-2-Aminobutanoate + 2-Oxoglutarate <=> 2-Oxobutanoate + L-Glutamate (R10991, EC 2.6.1.42). Catalysed by branched-chain amino acid aminotransferase: PH4a_07980.
* (S)-3-Methyl-2-oxopentanoic acid => (S)-2-Methylbutanoyl-CoA. (S)-3-Methyl-2-oxopentanoic acid + CoA + NAD+ <=> (S)-2-Methylbutanoyl-CoA + CO2 + NADH + H+ (R03171, EC 1.2.1.25). Catalysed by dihydrolipoyl dehydrogenase: lpdA.
* Oxaloacetate <=> L-Aspartate. L-Aspartate + 2-Oxoglutarate <=> Oxaloacetate + L-Glutamate (R00355, EC 2.6.1.1). Catalysed by aspartate aminotransferase: PH4a_13145.
* alpha-Isopropylmalate => (2R,3S)-3-Isopropylmalate. (2R,3S)-3-Isopropylmalate <=> alpha-Isopropylmalate (R10170, EC 4.2.1.33). Catalysed by 3-isopropylmalate/(R)-2-methylmalate dehydratase large subunit: leuC; 3-isopropylmalate/(R)-2-methylmalate dehydratase small subunit: leuD.
* (2R,3S)-3-Isopropylmalate => 4-Methyl-2-oxopentanoate. (2R,3S)-3-Isopropylmalate + NAD+ <=> 4-Methyl-2-oxopentanoate + CO2 + NADH + H+ (R10052, EC 1.1.1.85). Catalysed by 3-isopropylmalate dehydrogenase: leuB.
* 4-Methyl-2-oxopentanoate <=> L-Leucine. L-Leucine + 2-Oxoglutarate <=> 4-Methyl-2-oxopentanoate + L-Glutamate (R01090, EC 2.6.1.42). Catalysed by branched-chain amino acid aminotransferase: PH4a_07980.
* 4-Methyl-2-oxopentanoate => 3-Methylbutanoyl-CoA. 4-Methyl-2-oxopentanoate + CoA + NAD+ <=> 3-Methylbutanoyl-CoA + CO2 + NADH + H+ (R01651, EC 1.2.1.25). Catalysed by dihydrolipoyl dehydrogenase: lpdA.
* 2-(2'-Methylthio)ethylmalic acid <=> 3-(2'-Methylthio)ethylmalic acid (R08620, EC 4.2.1.170). Catalysed by 3-isopropylmalate/(R)-2-methylmalate dehydratase large subunit: leuC.
* Links 2-Oxo-5-methylthiopentanoic acid and Homomethionine. 2-Oxo-5-methylthiopentanoic acid + L-Amino acid <=> Homomethionine + 2-Oxo acid (R08622, EC 2.6.1.-). Catalysed by branched-chain amino acid aminotransferase: PH4a_07980.
* 2-(3'-Methylthio)propylmalic acid <=> 3-(3'-Methylthio)propylmalic acid (R08624, EC 4.2.1.170). Catalysed by 3-isopropylmalate/(R)-2-methylmalate dehydratase large subunit: leuC.
* Links 2-Oxo-6-methylthiohexanoic acid and Dihomomethionine. 2-Oxo-6-methylthiohexanoic acid + L-Amino acid <=> Dihomomethionine + 2-Oxo acid (R08626, EC 2.6.1.-). Catalysed by branched-chain amino acid aminotransferase: PH4a_07980.
* 2-(4'-Methylthio)butylmalic acid <=> 3-(4'-Methylthio)butylmalic acid (R08628, EC 4.2.1.170). Catalysed by 3-isopropylmalate/(R)-2-methylmalate dehydratase large subunit: leuC.
* 2-(5'-Methylthio)pentylmalic acid <=> 3-(5'-Methylthio)pentylmalic acid (R08634, EC 4.2.1.170). Catalysed by 3-isopropylmalate/(R)-2-methylmalate dehydratase large subunit: leuC.
* 2-(6'-Methylthio)hexylmalic acid <=> 3-(6'-Methylthio)hexylmalic acid (R08641, EC 4.2.1.170). Catalysed by 3-isopropylmalate/(R)-2-methylmalate dehydratase large subunit: leuC.
* 2-(7'-Methylthio)heptylmalic acid <=> 3-(7'-Methylthio)heptylmalic acid (R08645, EC 4.2.1.170). Catalysed by 3-isopropylmalate/(R)-2-methylmalate dehydratase large subunit: leuC.

Name of this pathway: 2-Oxocarboxylic acid metabolism - Proteus hauseri
KEGG pathway phau01210
Class: Pathway map

2-Oxocarboxylic acids, also called 2-oxo acids and alpha-keto acids, are the most elementary set of metabolites that includes pyruvate (2-oxopropanoate), 2-oxobutanoate, oxaloacetate (2-oxosuccinate) and 2-oxoglutarate. This diagram illustrates the architecture of chain extension and modification reaction modules for 2-oxocarboxylic acids. The chain extension module RM001 is a tricarboxylic pathway where acetyl-CoA derived carbon is used to extend the chain length by one. The chain modification modules RM002 (including RM032) and RM033, together with a reductive amination step (RC00006 or RC00036), generate basic and branched-chain amino acids, respectively. The modification module RM030 is used in the biosynthesis of glucosinolates, a class of plant secondary metabolites, for conversion to oxime followed by addition of thio-glucose moiety. Furthermore, the chain extension from 2-oxoadipate to 2-oxosuberate is followed by coenzyme B biosynthesis in methonogenic archaea.

Modules complete in this genome
* Valine/isoleucine biosynthesis, pyruvate => valine / 2-oxobutanoate => isoleucine (M00019)
* Ornithine biosynthesis, glutamate => ornithine (M00028)
* Citrate cycle, first carbon oxidation, oxaloacetate => 2-oxoglutarate (M00010)
* Citrate cycle, second carbon oxidation, 2-oxoglutarate => oxaloacetate (M00011)
* Leucine biosynthesis, 2-oxoisovalerate => 2-oxoisocaproate (M00432)
* Pyruvate oxidation, pyruvate => acetyl-CoA (M00307)

Related pathways
* Citrate cycle (TCA cycle); Arginine biosynthesis; Alanine, aspartate and glutamate metabolism; Glycine, serine and threonine metabolism; Cysteine and methionine metabolism; Valine, leucine and isoleucine biosynthesis; Lysine biosynthesis; Lysine degradation; Pyruvate metabolism; Propanoate metabolism; Methane metabolism
